One subsystem of 2572075.3 (emmamglass/Bacterial_Pathogens_GENRE_Database), a genome-scale metabolic model of Campylobacter jejuni: 3 reactions and 3 genes.
The model file names no subsystems; reactions are grouped by the subsystem or pathway that their identifiers have in BiGG, VMH, KEGG or MetaCyc, so a group may be only a fragment of its pathway.
Identifiers like cjs:CJS3_1734 are KEGG genes, often of other species, which seem to stand in for this genome's matching genes.

1. Glutamate Racemase, EC 5.1.1.3
   L-Glutamate <=> D-Glutamate  (cytosol)
   Genes: cjs:CJS3_1734

2. UDP-N-acetylmuramoyl-L-alanine:D-glutamate ligase(ADP-forming), EC 6.3.2.9
   UDP-N-acetylmuramoyl-L-alanine + ATP + D-Glutamate => UDP-N-acetylmuramoyl-L-alanyl-D-glutamate + ADP + Phosphate + H+  (cytosol)
   Genes: cje:Cj0432c

3. UDP-N-acetylmuramate:L-alanine ligase (ADP-forming), EC 6.3.2.8
   UDP-MurNAc + ATP + L-Alanine => ADP + Phosphate + H+ + UDP-N-acetylmuramoyl-L-alanine  (cytosol)
   Genes: cju:C8J_0996

Subsystem: D-Glutamine and D-glutamate metabolism